Prevotella_12 (cgj-tang/MAMBO_MCMC_run): Folate biosynthesis
Organism: an organism or community that the file does not name
13 reactions and 9 genes.
The model file names no subsystems; reactions are grouped by the subsystem or pathway that their identifiers have in BiGG, VMH, KEGG or MetaCyc, so a group may be only a fragment of its pathway.

1. GTP 7,8-8,9-dihydrolase (rxn00302_c0), EC 3.5.4.16
   H2O + GTP => Formamidopyrimidine nucleoside triphosphate  (cytosol_0)
   Genes: kb|g.2466.peg.1864

2. Formamidopyrimidine nucleoside triphosphate 7,8-8,9-dihydrolase (rxn03419_c0), EC 3.5.4.16
   H2O + Formamidopyrimidine nucleoside triphosphate <=> Formate + H+ + 2,5-Diaminopyrimidine nucleoside triphosphate  (cytosol_0)
   Genes: kb|g.2466.peg.1864

3. GTP 7,8-8,9-dihydrolase (rxn03421_c0), EC 3.5.4.16
   2,5-Diaminopyrimidine nucleoside triphosphate <=> 2,5-Diamino-6-(5'-triphosphoryl-3',4'-trihydroxy-2'-oxopentyl)- amino-4-oxopyrimidine  (cytosol_0)
   Genes: kb|g.2466.peg.1864

4. 2-Amino-4-hydroxy-6-(erythro-1,2,3-trihydroxypropyl) (rxn03174_c0), EC 3.5.4.16
   2,5-Diamino-6-(5'-triphosphoryl-3',4'-trihydroxy-2'-oxopentyl)- amino-4-oxopyrimidine => H2O + 7,8-Dihydroneopterin 3'-triphosphate  (cytosol_0)
   Genes: kb|g.2466.peg.1864

5. 2-Amino-4-hydroxy-6-(erythro-1,2,3-trihydroxypropyl) (rxn03167_c0), EC 3.1.3.1
   3 H2O + 7,8-Dihydroneopterin 3'-triphosphate => 3 Phosphate + 3 H+ + Dihydroneopterin  (cytosol_0)
   Genes: kb|g.2466.peg.2318

6. 2-Amino-4-hydroxy-6-(D-erythro-1,2,3-trihydroxypropyl)-7,8- (rxn02504_c0), EC 4.1.2.25
   Dihydroneopterin <=> Glycolaldehyde + 6-hydroxymethyl dihydropterin  (cytosol_0)
   Genes: kb|g.2466.peg.1845

7. 2-Amino-4-hydroxy-6-hydroxymethyl-7,8-dihydropteridine:4- (rxn02200_c0), EC 2.5.1.15
   ABEE + 6-hydroxymethyl dihydropterin <=> H2O + Dihydropteroate  (cytosol_0)
   Genes: kb|g.2466.peg.1910

8. 7,8-dihydropteroate:L-glutamate ligase (ADP-forming) (rxn01603_c0), EC 6.3.2.12, 6.3.2.17
   ATP + L-Glutamate + Dihydropteroate => ADP + Phosphate + H+ + Dihydrofolate  (cytosol_0)
   Genes: (kb|g.2466.peg.1901) and (kb|g.2466.peg.1901)

9. ATP:2-amino-4-hydroxy-6-hydroxymethyl-7,8-dihydropteridine (rxn02503_c0), EC 2.7.6.3
   ATP + 6-hydroxymethyl dihydropterin <=> AMP + 2-Amino-4-hydroxy-6-hydroxymethyl-7-8-dihydropteridinediphosphate  (cytosol_0)
   Genes: kb|g.2466.peg.1292

10. 2-Amino-4-hydroxy-6-hydroxymethyl-7,8-dihydropteridine- (rxn02201_c0), EC 2.5.1.15
   ABEE + 2-Amino-4-hydroxy-6-hydroxymethyl-7-8-dihydropteridinediphosphate => PPi + Dihydropteroate  (cytosol_0)
   Genes: kb|g.2466.peg.1910

11. chorismate:L-glutamine aminotransferase (rxn01257_c0), EC 2.6.1.85
   L-Glutamine + Chorismate <=> L-Glutamate + ADC  (cytosol_0)
   Genes: (kb|g.2466.peg.557) or (kb|g.2466.peg.1174) or (kb|g.2466.peg.1174)

12. Tetrahydrofolate:L-glutamate gamma-ligase (ADP-forming) (rxn00689_c0), EC 6.3.2.17
   ATP + L-Glutamate + Tetrahydrofolate => ADP + Phosphate + H+ + THF-L-glutamate  (cytosol_0)
   Genes: (kb|g.2466.peg.1901) and (kb|g.2466.peg.1901)

13. 4-amino-4-deoxychorismate pyruvate-lyase (rxn03841_c0), EC 4.1.3.38
   ADC => Pyruvate + H+ + ABEE  (cytosol_0)
   Genes: kb|g.2466.peg.703

Genes: kb|g.2466.peg.1864, kb|g.2466.peg.703, kb|g.2466.peg.1901, kb|g.2466.peg.1910, kb|g.2466.peg.1845, kb|g.2466.peg.1292, kb|g.2466.peg.557, kb|g.2466.peg.1174, kb|g.2466.peg.2318